Exchange and demand reactions in Thermus oshimai
Subsystem of 56957.0 (lanl/friendlyNets), a genome-scale metabolic model of Thermus oshimai. It holds 62 reactions.

Boundary reactions, extracellular space, both ways: H+; Fumarate; Nitrite; Succinate; Pb; Xylose; TRHL; Cd2+; Cbl; Glycerol-3-phosphate; Cu2+; L-Leucine; Cys-Gly; NH3; L-Arginine; Ornithine; Ni2+; K+; Glycerol; Phosphate; Zn2+; Spermidine; Gly-Cys; Putrescine; Citrate; fe3; Heme; Glycine; Na+; Fe2+; Maltose; Cl-; Hg2+; Nitrate; L-Isoleucine; BIOT; Vitamin B12; Uracil; L-Valine; Thiamin; tungstate; Calomide; Ala-Ala; H2O; Mg; O2; CO2; Enterobactin; Fe-enterochlin.
Boundary reactions, cytosol, leaves the system: Biomass; glycogen(n-1); S-Adenosyl-4-methylthio-2-oxobutanoate.
Boundary reactions, extracellular space, enters the system: Mn2+; Deoxyadenosine; Folate; GSH; meso-2,6-Diaminopimelate; Co2+; Ca2+; 8-Amino-7-oxononanoate; Dephospho-CoA; 1,2-Diacyl-sn-glycerol dioctadecanoyl.